Aliivibrio_sp_A23_bc67_testmultiplegenomes (TheMEMOLab/SalmonMicrobialGenomeAtlas_SMGA): Riboflavin metabolism
Organism: an organism or community that the file does not name
9 reactions and 7 genes.
The model file names no subsystems; reactions are grouped by the subsystem or pathway that their identifiers have in BiGG, VMH, KEGG or MetaCyc, so a group may be only a fragment of its pathway.

- 3 H2O + GTP -> 3 H+ + Diphosphate + Formate + 2 5 Diamino 6 hydroxy 4 5 phosphoribosylamino pyrimidine in the cytosol. GTP 7 8 8 9 dihydrolase diphosphate forming (EC 3.5.4.25), encoded by Aliivibrio_sp._A23_bc67__testmultiplegenomes.RAST.CDS.2319 or Aliivibrio_sp._A23_bc67__testmultiplegenomes.RAST.CDS.1791.
- H2O + H+ + 2 5 Diamino 6 hydroxy 4 5 phosphoribosylamino pyrimidine -> Ammonium + 5-Amino-6-(5'-phosphoribosylamino)uracil in the cytosol. 2 5 Diamino 6 hydroxy 4 5 phosphoribosylamino pyrimidine 2 aminohydrolase (EC 3.5.4.26), encoded by Aliivibrio_sp._A23_bc67__testmultiplegenomes.RAST.CDS.2321.
- NADP+ + 5-Amino-6-(5'-phosphoribitylamino)uracil <-> H+ + NADPH + 5-Amino-6-(5'-phosphoribosylamino)uracil in the cytosol. 5 amino 6 5 phosphoribitylaminouracil NADP plus 1 oxidoreductase (EC 1.1.1.193), encoded by Aliivibrio_sp._A23_bc67__testmultiplegenomes.RAST.CDS.2321.
- D-Ribulose 5-phosphate -> H+ + Formate + 3,4-dihydroxy-2-butanone 4-phosphate in the cytosol. D ribulose 5 phosphate formate lyase L 3 4 dihydroxybutan 2 one 4 phosphate forming (EC 4.1.99.12), encoded by Aliivibrio_sp._A23_bc67__testmultiplegenomes.RAST.CDS.2319.
- 4-(1-D-Ribitylamino)-5-aminouracil + 3,4-dihydroxy-2-butanone 4-phosphate -> 2 H2O + H+ + Phosphate + 6,7-Dimethyl-8-(1-D-ribityl)lumazine in the cytosol. 5 amino 6 D ribitylaminouracil butanedionetransferase (EC 2.5.1.78), encoded by Aliivibrio_sp._A23_bc67__testmultiplegenomes.RAST.CDS.2318.
- H+ + 2 6,7-Dimethyl-8-(1-D-ribityl)lumazine -> Riboflavin + 4-(1-D-Ribitylamino)-5-aminouracil in the cytosol. 6 7 Dimethyl 8 1 D ribityllumazine 6 7 dimethyl 8 1 D ribityllumazine 2 3 butanediyltransferase (EC 2.5.1.9), encoded by Aliivibrio_sp._A23_bc67__testmultiplegenomes.RAST.CDS.1508 or Aliivibrio_sp._A23_bc67__testmultiplegenomes.RAST.CDS.2320.
- ATP + Riboflavin <-> H+ + ADP + FMN in the cytosol. ATP riboflavin 5 phosphotransferase (EC 2.7.1.26), encoded by Aliivibrio_sp._A23_bc67__testmultiplegenomes.RAST.CDS.2565.
- ATP + FMN -> Diphosphate + FAD in the cytosol. ATP FMN adenylyltransferase (EC 2.7.7.2), encoded by Aliivibrio_sp._A23_bc67__testmultiplegenomes.RAST.CDS.2565.
- H2O + H+ + 2,5-diamino-6-ribitylamino-4(3H)-pyrimidinone 5'-phosphate -> Ammonium + 5-Amino-6-(5'-phosphoribitylamino)uracil in the cytosol. 2 5 diamino 6 ribitylamino 43H pyrimidinone 5 phosphate deaminase (EC 3.5.4.-), encoded by Aliivibrio_sp._A23_bc67__testmultiplegenomes.RAST.CDS.2321.